One subsystem of Path2Models BMID000000142732, a genome-scale metabolic model of butyrate-producing bacterium SM4/1: 7 reactions and 2 genes.
The model assigns no subsystems; reactions are grouped by the KEGG pathway of their KEGG reaction, so a group may be only a fragment of its pathway. Arrows are two-way because the pipeline did not curate directions.

1. ATP:pyridoxal 5'-phosphotransferase, EC 2.7.1.35
   H(+) + pyridoxamine 5'-phosphate(1-) + ADP ⇌ ATP + pyridoxaminium(1+)  (intracellular)
   Genes: CL3_16200

2. pyridoxamine-5'-phosphate phosphohydrolase, EC 3.1.3.74
   H2O + pyridoxamine 5'-phosphate(1-) ⇌ pyridoxaminium(1+) + phosphate  (intracellular)
   Genes: CL3_16200

3. ATP:pyridoxine 5'-phosphotransferase, EC 2.7.1.-, 2.7.1.35
   H(+) + pyridoxine 5'-phosphate(2-) + ADP ⇌ ATP + pyridoxine  (intracellular)
   Genes: CL3_16200

4. pyridoxine-5'-phosphate phosphohydrolase, EC 3.1.3.74
   H2O + pyridoxine 5'-phosphate(2-) ⇌ pyridoxine + phosphate  (intracellular)
   Genes: CL3_16200

5. NAD-dependent threonine 4-phosphate dehydrogenase, EC 1.1.1.262
   2 H(+) + NADH(2-) + (2S)-2-amino-3-oxo-4-(phosphonatooxy)butanoate ⇌ 4-(phosphonooxy)-L-threonine + NAD(+)  (intracellular)
   Genes: CL3_29660

6. ATP:pyridoxal 5'-phosphotransferase, EC 2.7.1.35
   H(+) + pyridoxal 5'-phosphate + ADP ⇌ ATP + pyridoxal  (intracellular)
   Genes: CL3_16200

7. pyridoxal-5'-phosphate phosphohydrolase, EC 3.1.3.74
   pyridoxal + phosphate ⇌ pyridoxal 5'-phosphate + H2O  (intracellular)
   Genes: CL3_16200

Subsystem: Vitamin B6 metabolism